One subsystem of AGORA 1.03 Paenibacillus graminis C4D1M, a genome-scale metabolic model of Paenibacillus graminis C4D1M: 12 reactions and 22 genes.

reaction | equation | compartment | EC | gene rule | PMID
acetyl-CoA C-acyltransferase (butanoyl-CoA) (r) | Acetyl-CoA + Butanoyl-CoA <=> 3-Oxohexanoyl-CoA + CoA | cytosol | 2.3.1.16, 2.3.1.9 | (g.1267.peg.4094 or g.1267.peg.5316 or g.1267.peg.1422 or g.1267.peg.1255 or g.1267.peg.4387 or g.1267.peg.1802 or g.1267.peg.484 or g.1267.peg.5468 or g.1267.peg.177 or g.1267.peg.4578) or (g.1267.peg.1255 or g.1267.peg.1422 or g.1267.peg.5316 or g.1267.peg.4094 or g.1267.peg.5275 or g.1267.peg.1235 or g.1267.peg.4578 or g.1267.peg.177) | -
acetyl-CoA C-acyltransferase (hexanoyl-CoA) (r) | Acetyl-CoA + Hexanoyl-CoA (n-C6:0CoA) <=> 3-Oxooctanoyl-CoA + CoA | cytosol | 2.3.1.9 | g.1267.peg.177 or g.1267.peg.484 or g.1267.peg.5468 or g.1267.peg.4578 or g.1267.peg.1802 or g.1267.peg.4387 or g.1267.peg.4094 or g.1267.peg.5316 or g.1267.peg.1255 or g.1267.peg.1422 | -
acetyl-CoA C-acyltransferase (octanoyl-CoA) (r) | Acetyl-CoA + Octanoyl-CoA (n-C8:0CoA) <=> 3-Oxodecanoyl-CoA + CoA | cytosol | 2.3.1.16, 2.3.1.9 | g.1267.peg.4578 or g.1267.peg.5468 or g.1267.peg.484 or g.1267.peg.177 or g.1267.peg.1802 or g.1267.peg.4387 or g.1267.peg.5316 or g.1267.peg.1255 or g.1267.peg.1422 or g.1267.peg.4094 | -
acetyl-CoA C-acyltransferase (decanoyl-CoA) (r) | Acetyl-CoA + Decanoyl-CoA (n-C10:0CoA) <=> 3-Oxododecanoyl-CoA + CoA | cytosol | 2.3.1.9 | g.1267.peg.1802 or g.1267.peg.177 or g.1267.peg.484 or g.1267.peg.5468 or g.1267.peg.4578 or g.1267.peg.4094 or g.1267.peg.1255 or g.1267.peg.1422 or g.1267.peg.5316 or g.1267.peg.4387 | -
acetyl-CoA C-acyltransferase (dodecanoyl-CoA) (r) | Acetyl-CoA + Dodecanoyl-CoA (n-C12:0CoA) <=> 3-Oxotetradecanoyl-CoA + CoA | cytosol | 2.3.1.16, 2.3.1.9 | g.1267.peg.4094 or g.1267.peg.1255 or g.1267.peg.1422 or g.1267.peg.5316 or g.1267.peg.4387 or g.1267.peg.1802 or g.1267.peg.484 or g.1267.peg.5468 or g.1267.peg.177 or g.1267.peg.4578 | -
acetyl-CoA C-acyltransferase (tetradecanoyl-CoA) (r) | Acetyl-CoA + Tetradecanoyl-CoA (n-C14:0CoA) <=> 3-oxopalmitoyl-CoA(4-) + CoA | cytosol | 2.3.1.155, 2.3.1.16, 2.3.1.9 | g.1267.peg.5316 or g.1267.peg.1255 or g.1267.peg.1422 or g.1267.peg.4094 or g.1267.peg.4387 or g.1267.peg.1802 or g.1267.peg.4578 or g.1267.peg.5468 or g.1267.peg.484 or g.1267.peg.177 | -
fatty-acyl-ACP hydrolase | H2O + Octanoyl-ACP (n-C8:0ACP) => acyl carrier protein + H+ + octanoate (n-C8:0) | cytosol | 3.1.2.21 | g.1267.peg.2427 | -
Acetyl Coenzyme A Acp Transacylase | acyl carrier protein + Acetyl-CoA <=> Acetyl-ACP + CoA | cytosol | 2.3.1.-, 2.3.1.179, 2.3.1.180 | g.1267.peg.4895 and (g.1267.peg.2043 or g.1267.peg.4761 or g.1267.peg.3989 or g.1267.peg.3456 or g.1267.peg.4356) | -
Malonyl Coenzyme A-Acp Transacylase | acyl carrier protein + Malonyl-CoA <=> CoA + Malonyl-[acyl-carrier protein] | cytosol | 2.3.1.-, 2.3.1.0, 2.3.1.39 | g.1267.peg.4726 or g.1267.peg.4367 | -
fatty-acid-CoA thioesterase (hexadecanoate) | H2O + Palmitoyl-CoA (n-C16:0CoA) => CoA + H+ + Hexadecanoate (n-C16:0) | cytosol | 3.1.2.2, 3.1.2.22 | g.1267.peg.5321 | -
fatty-acid-CoA thioesterase (octadecanoate) | H2O + Stearoyl-CoA (n-C18:0CoA) => CoA + H+ + octadecanoate (n-C18:0) | cytosol | 3.1.2.2 | g.1267.peg.5321 | -
fatty-acid-CoA thioesterase (octadecenoate) | H2O + Octadecenoyl-CoA (n-C18:1CoA) => CoA + H+ + octadecenoate (n-C18:1) | cytosol | - | g.1267.peg.5321 | -

Subsystem: Fatty acid oxidation